One subsystem of blankName (saracardoso/Metabolic_Models), a genome-scale metabolic model of Homo sapiens: 4034 reactions and 586 genes (part 14 of 20).

- 21-hydroxypregnenolone [cytosol] → 21-hydroxypregnenolone [extracellular]. Transport of 21-Hydroxypregnenolone, Diffusion (EC 3.1.1.4), no gene assigned. Closed in the default model.
- 4-hydroxyphenyllactate [cytosol] + H+ [cytosol] ⇌ H+ [extracellular] + 4-hydroxyphenyllactate [extracellular]. Transport of 3- (4-Hydroxyphenyl)Lactate (EC 3.1.1.4), no gene assigned.
- 3-(3-Hydroxy-Phenyl)Propionate Hydroxy Derivative Glucuronide [cytosol] ⇌ 3-(3-Hydroxy-Phenyl)Propionate Hydroxy Derivative Glucuronide [extracellular]. Transport of 3- (3-Hydroxy-Phenyl)Propionate Hydroxy Derivative Glucuronide into Urine (EC 3.1.1.4), no gene assigned. PMID 11375750.
- hydracrylate [cytosol] ⇌ hydracrylate [extracellular]. Transpot of 3-Hydroxypropionate (EC 3.1.1.4), no gene assigned.
- 3-methoxytyramine [cytosol] ⇌ 3-methoxytyramine [extracellular]. Transport of 3-Methoxytyramine, Diffusion (EC 3.1.1.4), no gene assigned.
- 3-ureidoisobutyrate [cytosol] → 3-ureidoisobutyrate [extracellular]. Transport of 3-Ureidoisobutyrate, Diffusion (EC 3.1.1.4), no gene assigned. Closed in the default model.
- 4-acetamidobutanoate [extracellular] ⇌ 4-acetamidobutanoate [cytosol]. Diffusion of 4-Acetamidobutanoate (EC 3.1.1.4), no gene assigned.
- gamma-butyrobetaine [cytosol] + Na+ [cytosol] → Na+ [extracellular] + gamma-butyrobetaine [extracellular]. Transport of 4- (Trimethylammonio)Butanoate, Sodium Symport (EC 3.1.1.4), no gene assigned. Closed in the default model.
- gamma-butyrobetaine [cytosol] + H+ [cytosol] ⇌ H+ [extracellular] + gamma-butyrobetaine [extracellular]. Transport of 4- (Trimethylammonio)Butanoate, Proton Symport (EC 3.1.1.4), no gene assigned.
- 5,6-Dihydrouracil [cytosol] + Na+ [cytosol] → Na+ [extracellular] + 5,6-Dihydrouracil [extracellular]. Transport of 5, 6-Dihydrouracil, Sodium Symport (EC 3.1.1.4), no gene assigned. Closed in the default model.
- 5,6-Dihydrouracil [cytosol] ⇌ 5,6-Dihydrouracil [extracellular]. Transport of 5, 6-Dihydrouracil, Diffusion (EC 3.1.1.4), no gene assigned.
- 5(S)-HPETE [cytosol] + ATP [cytosol] + H2O [cytosol] → ADP [cytosol] + H+ [cytosol] + Pi [cytosol] + 5(S)-HPETE [extracellular]. Transport of 5(S)-HPETE, Active Transport (EC 3.1.1.4), no gene assigned. PMID 9831619, 5555776, 23104810. Closed in the default model.
- 5(S)-HPETE [cytosol] ⇌ 5(S)-HPETE [extracellular]. Transport of 5(S)-HPETE, Diffusion (EC 3.1.1.4), no gene assigned.
- D-Arabitol [extracellular] → D-Arabitol [cytosol]. D-Arabitol Transport via Diffusion (EC 3.1.1.4), no gene assigned. Closed in the default model.
- H+ [extracellular] + D-Arabitol [extracellular] ⇌ H+ [cytosol] + D-Arabitol [cytosol]. D-Arabitol Transport in via Proton Symporter (EC 3.1.1.4), no gene assigned.
- N-acetyl-L-glutamate [cytosol] → N-acetyl-L-glutamate [extracellular]. Transport of N-Acetyl-L-Glutamate, Diffusion (EC 3.1.1.4), no gene assigned. Closed in the default model.
- Acetyl-Glycine [mitochondria] ⇌ Acetyl-Glycine [cytosol]. Intra-Cellular Transport of Acetyl-Glycine (EC 3.1.1.4), no gene assigned. PMID 24816252.
- Acetyl-Glycine [cytosol] ⇌ Acetyl-Glycine [extracellular]. Extracellular Transport of Acetyl-Glycine (EC 3.1.1.4), no gene assigned. PMID 24816252.
- Acetyl-L-Lysine [mitochondria] → Acetyl-L-Lysine [cytosol]. Intracellular Transport of Acetyl-Lysine (EC 3.1.1.4), no gene assigned. Closed in the default model.
- Acetyl-L-Lysine [cytosol] → Acetyl-L-Lysine [extracellular]. Transport of Acetyl-Lysine, Extracellular (EC 3.1.1.4), no gene assigned. Closed in the default model.
- N-acetylornithine [cytosol] ⇌ N-acetylornithine [extracellular]. Diffusion of N(2)-Acetyl-L-Ornithine (EC 3.1.1.4), no gene assigned.
- Acetyl-Threonine [mitochondria] → Acetyl-Threonine [cytosol]. Intra-Cellular Transport of Acetyl-Threonine (EC 3.1.1.4), no gene assigned. PMID 24816252. Closed in the default model.
- Acetyl-Threonine [cytosol] → Acetyl-Threonine [extracellular]. Extracellular Transport of Acetyl-Threonine (EC 3.1.1.4), no gene assigned. PMID 24816252. Closed in the default model.
- Adipic Acid [cytosol] ⇌ Adipic Acid [extracellular]. Transport of Adipic Acid, Diffusion (EC 3.1.1.4), no gene assigned. PMID 20086080, 16829065, 19801636, 10446294.
- 2-Hydroxyadipic Acid [cytosol] → 2-Hydroxyadipic Acid [extracellular]. Secretion of 2-Hydroxyadipic Acid (EC 3.1.1.4), no gene assigned. Closed in the default model.
- allantoin [cytosol] ⇌ allantoin [extracellular]. Transport of Allantoin (EC 3.1.1.4), no gene assigned.
- SAM [cytosol] ⇌ SAM [extracellular]. Transport of S-Adenosyl-L-Methionine, Paracellular Transport (EC 3.1.1.4), no gene assigned. PMID 15901349.
- 19-Hydroxyandrost-4-Ene-3,17-Dione [cytosol] ⇌ 19-Hydroxyandrost-4-Ene-3,17-Dione [extracellular]. Secretion of 19-Hydroxyandrost-4-Ene-3, 17-Dione (EC 3.1.2.2), no gene assigned.
- biliverdin [cytosol] + Na+ [cytosol] → Na+ [extracellular] + biliverdin [extracellular]. Transport of Biliverdin (EC 3.1.2.2), no gene assigned. Closed in the default model.
- (S)-2-aminobutanoate [cytosol] ⇌ (S)-2-aminobutanoate [extracellular]. (S)-2-Aminobutanoate (EC 3.1.2.2), no gene assigned.
- Na+ [cytosol] + N-acetylmethionine [cytosol] → Na+ [extracellular] + N-acetylmethionine [extracellular]. Transport of N-Acetylmethionine, Extracellular (EC 3.1.4.2), encoded by SLC13A3. PMID 15337171, 21554324. Closed in the default model.
- N-acetylmethionine [cytosol] → N-acetylmethionine [mitochondria]. Transport of N-Acetylmethionine, Intracellular (EC 3.5.1.17), no gene assigned. PMID 15337171, 21554324. Closed in the default model.
- lithocholate [endoplasmic reticulum] → lithocholate [cytosol]. Transport of Lithocholate, Intracellular, no gene assigned. Closed in the default model.
- lithocholate [peroxisome] → lithocholate [cytosol]. Transport of Lithocholate, Intracellular, no gene assigned. Closed in the default model.
- 3alpha,12alpha-dihydroxy-5beta-cholanate [cytosol] + ATP [cytosol] + H2O [cytosol] → ADP [cytosol] + H+ [cytosol] + Pi [cytosol] + 3alpha,12alpha-dihydroxy-5beta-cholanate [extracellular]. Transport of Deoxycholate, encoded by ABCB11 or ABCC3 or ABCC11.
- 13(S)-HPODE [cytosol] + ATP [cytosol] + H2O [cytosol] → ADP [cytosol] + H+ [cytosol] + Pi [cytosol] + 13(S)-HPODE [extracellular]. Transport of 13(S)-HPODE, Active, no gene assigned. PMID 9831619, 5555776, 23104810.
- 13(S)-HPODE [cytosol] → 13(S)-HPODE [extracellular]. Transport of 13(S)-HPODE, Diffusion, no gene assigned. Closed in the default model.
- 5(S)-HETE [cytosol] + ATP [cytosol] + H2O [cytosol] → ADP [cytosol] + H+ [cytosol] + Pi [cytosol] + 5(S)-HETE [extracellular]. Transport of 5(S)-HETE, Active Transport, no gene assigned. PMID 9831619, 5555776, 23104810. Closed in the default model.
- 5(S)-HETE [cytosol] ⇌ 5(S)-HETE [extracellular]. Transport of 5(S)-HETE, Diffusion, no gene assigned.
- ATP [cytosol] + H2O [cytosol] + taurodeoxycholate [cytosol] → ADP [cytosol] + H+ [cytosol] + Pi [cytosol] + taurodeoxycholate [extracellular]. Transport of Taurodeoxycholate, encoded by ABCB11 or ABCC3 or ABCC11.
- prostaglandin A2 [mitochondria] → prostaglandin A2 [cytosol]. Transport of Prostaglandin A2, Intracellular, no gene assigned. Closed in the default model.
- prostaglandin J2 [cytosol] → prostaglandin J2 [extracellular]. Transport of Prostaglandin J2, Diffusion, no gene assigned. Closed in the default model.
- H+ [cytosol] + lipoxin A4 [cytosol] ⇌ H+ [extracellular] + lipoxin A4 [extracellular]. Transport of Lipoxin A4, Proton Symport, no gene assigned. PMID 7810593.
- H+ [cytosol] + lipoxin B4 [cytosol] → H+ [extracellular] + lipoxin B4 [extracellular]. Transport of Lipoxin B4, Proton Symport, no gene assigned. PMID 7810593. Closed in the default model.
- prostaglandin E3 [nucleus] → prostaglandin E3 [cytosol]. Transport of Prostaglandin E3, Intracellular, no gene assigned. Closed in the default model.
- anandamide [cytosol] ⇌ anandamide [extracellular]. Transport of Anandamide, Diffusion, no gene assigned. PMID 15979096, 15930521.
- 5,6-EET [cytosol] + ATP [cytosol] + H2O [cytosol] → ADP [cytosol] + H+ [cytosol] + Pi [cytosol] + 5,6-EET [extracellular]. Transport of 5, 6-EET, Active Transport, no gene assigned. PMID 9831619, 5555776, 23104810. Closed in the default model.
- 5,6-EET [cytosol] ⇌ 5,6-EET [extracellular]. Transport of 5, 6-EET, Diffusion, no gene assigned.
- 8,9-EET [cytosol] ⇌ 8,9-EET [extracellular]. Transport of 8, 9-EET, Diffusion, no gene assigned.
- 8,9-EET [cytosol] + ATP [cytosol] + H2O [cytosol] → ADP [cytosol] + H+ [cytosol] + Pi [cytosol] + 8,9-EET [extracellular]. Transport of 8, 9-EET, Active Transport, no gene assigned. PMID 9831619, 5555776, 23104810. Closed in the default model.
- 9(10)-EpOME [cytosol] + ATP [cytosol] + H2O [cytosol] → ADP [cytosol] + H+ [cytosol] + Pi [cytosol] + 9(10)-EpOME [extracellular]. Transport of 9 (10)-Epome, Active Transport, no gene assigned. PMID 9831619, 5555776, 23104810.
- 9(10)-EpOME [cytosol] → 9(10)-EpOME [extracellular]. Transport of 9 (10)-Epome, Diffusion, no gene assigned. Closed in the default model.
- 12(13)-EpOME [cytosol] + ATP [cytosol] + H2O [cytosol] → ADP [cytosol] + H+ [cytosol] + Pi [cytosol] + 12(13)-EpOME [extracellular]. Transport of 12 (13)-Epome, FATP, no gene assigned. PMID 9831619, 5555776, 23104810.
- 12(13)-EpOME [cytosol] → 12(13)-EpOME [extracellular]. Transport of 12 (13)-Epome, Diffusion, no gene assigned. Closed in the default model.
- 6-oxo-prostaglandin F1alpha [endoplasmic reticulum] ⇌ 6-oxo-prostaglandin F1alpha [cytosol]. Transport of 6-Oxo-Prostaglandin F1Alpha, Intracellular, no gene assigned.
- ATP [cytosol] + H2O [cytosol] + 5beta-cholestane-3alpha,7alpha,12alpha,24s,25-pentol [cytosol] → ADP [cytosol] + H+ [cytosol] + Pi [cytosol] + 5beta-cholestane-3alpha,7alpha,12alpha,24s,25-pentol [extracellular]. Transport of 5Beta-Cholestane-3Alpha, 7Alpha, 12Alpha, 24S, 25-Pentol, Active Transport, encoded by ABCB11 or ABCC3 or ABCC11. Closed in the default model.
- ATP [cytosol] + H2O [cytosol] + 8-Dehydrocholesterol [cytosol] → ADP [cytosol] + H+ [cytosol] + Pi [cytosol] + 8-Dehydrocholesterol [extracellular]. Active Transport of 8-Dehydrocholesterol, no gene assigned. Closed in the default model.
- 8-Dehydrocholesterol [cytosol] → 8-Dehydrocholesterol [extracellular]. Transport of 8-Dehydrocholesterol, Diffusion, no gene assigned. Closed in the default model.
- N-acetyl-L-alanine [cytosol] → N-acetyl-L-alanine [extracellular]. Transport of Acetyl-Alanine, no gene assigned. Closed in the default model.
- N-acetyl-L-asparagine [cytosol] → N-acetyl-L-asparagine [extracellular]. Transport of N-Acetyl-L-Asparagine, no gene assigned. Closed in the default model.
- beta-hydroxy-beta-methylbutyrate [cytosol] ⇌ beta-hydroxy-beta-methylbutyrate [extracellular]. Transport for Beta-Hydroxy-Beta-Methylbutyrate, no gene assigned.
- 6-trans-LTB4 [cytosol] + ATP [cytosol] + H2O [cytosol] → ADP [cytosol] + H+ [cytosol] + Pi [cytosol] + 6-trans-LTB4 [extracellular]. Transport of 6-Trans-Leukotriene B4, Active Transport, no gene assigned. PMID 7966417.
- ATP [cytosol] + H2O [cytosol] + Cis,Cis-11,14-Eicosadienoic Acid [cytosol] → ADP [cytosol] + H+ [cytosol] + Pi [cytosol] + Cis,Cis-11,14-Eicosadienoic Acid [extracellular]. Transport of Cis, Cis-11, 14-Eicosadienoyl Coenzyme A, Active Transport, no gene assigned. PMID 24653705, 9831619, 5555776, 23104810.
- Cis,Cis-11,14-Eicosadienoic Acid [cytosol] → Cis,Cis-11,14-Eicosadienoic Acid [extracellular]. Transport of Cis, Cis-11, 14-Eicosadienoyl Coenzyme A, Diffusion, no gene assigned. Closed in the default model.
- androsterone sulfate [cytosol] ⇌ androsterone sulfate [extracellular]. Transport of Androsterone Sulfate, no gene assigned. PMID 20649839, 16317684.
- 5,12,20-TriHETE [cytosol] + ATP [cytosol] + H2O [cytosol] → ADP [cytosol] + H+ [cytosol] + Pi [cytosol] + 5,12,20-TriHETE [extracellular]. Transport of 5, 12, 20-Trihete, Active Transport, no gene assigned. PMID 7966417. Closed in the default model.
- ATP [cytosol] + H2O [cytosol] + leukotriene B5 [cytosol] → ADP [cytosol] + H+ [cytosol] + Pi [cytosol] + leukotriene B5 [extracellular]. Transport of Leukotriene B5, Active Transport, no gene assigned. PMID 7966417.
- cortisone [endoplasmic reticulum] → cortisone [cytosol]. Intracellular Transport of Cortisone, no gene assigned. PMID 20649839, 16317684. Closed in the default model.
- cortisone [cytosol] ⇌ cortisone [extracellular]. Extracellular Transport of Cortisone, no gene assigned. PMID 20649839, 16317684.
- ATP [cytosol] + H2O [cytosol] + Dodecanedioic Acid [cytosol] → ADP [cytosol] + H+ [cytosol] + Pi [cytosol] + Dodecanedioic Acid [extracellular]. Transport of Dodecanedioic Acid by FATP, no gene assigned. PMID 24653705, 9831619, 5555776, 23104810. Closed in the default model.
- Dodecanedioic Acid [cytosol] ⇌ Dodecanedioic Acid [extracellular]. Transport of Dodecanedioic Acid by Diffusion, no gene assigned.
- N-formimino-L-glutamate [cytosol] → N-formimino-L-glutamate [extracellular]. Transport of N-Formimidoyl-L-Glutamate, no gene assigned. Closed in the default model.
- galactitol [cytosol] ⇌ galactitol [extracellular]. Transport of Galactitol, no gene assigned.
- 2 H+ [cytosol] + Glycerol 2-Phosphate [cytosol] → 2 H+ [extracellular] + Glycerol 2-Phosphate [extracellular]. Transport of Glycerol-2-Phosphate, no gene assigned. Closed in the default model.
- methylmalonate [cytosol] + Pi [extracellular] → Pi [cytosol] + methylmalonate [extracellular]. Transport of Methylmalonate, Antiport with Phsophate, no gene assigned. PMID 18213522. Closed in the default model.
- ATP [cytosol] + H2O [cytosol] + Hexadecanediocacid [cytosol] → ADP [cytosol] + H+ [cytosol] + Pi [cytosol] + Hexadecanediocacid [extracellular]. Transport of Hexadecanediocacid by FATP, no gene assigned. PMID 24653705, 9831619, 5555776, 23104810.
- Hexadecanediocacid [cytosol] → Hexadecanediocacid [extracellular]. Transport of Hexadecanediocacid by Diffusion, no gene assigned. PMID 10331655, 11478366. Closed in the default model.
- homogentisate [cytosol] ⇌ homogentisate [extracellular]. Transport of Homogentisate, no gene assigned.
- Homocitrulline [cytosol] ⇌ Homocitrulline [extracellular]. Transport of Homocitrulline, no gene assigned.
- H+ [extracellular] + 3-(3-Hydroxy-Phenyl)Propionate [extracellular] ⇌ H+ [cytosol] + 3-(3-Hydroxy-Phenyl)Propionate [cytosol]. 3- (3-Hydroxyphenyl)Propionate Transport via Proton Symport, Reversible into Caco 2 Cells, no gene assigned. PMID 15479001, 12663291, 12739169.
- hexanoyl-CoA [peroxisome] → hexanoyl-CoA [cytosol]. Transport of Hexanoate, Peroxisome, no gene assigned. Closed in the default model.
- hexanoyl-CoA [cytosol] ⇌ hexanoyl-CoA [mitochondria]. MAR00169, encoded by DBI.
- hexanoyl-CoA [cytosol] ⇌ hexanoyl-CoA [extracellular]. Transport of Hexanoate, Cytosol, no gene assigned.
- 20-COOH-LTB4 [cytosol] + ATP [cytosol] + H2O [cytosol] → ADP [cytosol] + H+ [cytosol] + Pi [cytosol] + 20-COOH-LTB4 [extracellular]. Transport of W-Carboxy Leukotriene B4, Active Transport, no gene assigned. PMID 7966417. Closed in the default model.
- 20-OH-LTB4 [endoplasmic reticulum] + ATP [endoplasmic reticulum] + H2O [endoplasmic reticulum] → 20-OH-LTB4 [cytosol] + ADP [endoplasmic reticulum] + H+ [endoplasmic reticulum] + Pi [endoplasmic reticulum]. Transport of W-Hydroxyl Leukotriene B4, Intracellular Transport, no gene assigned. PMID 7966417. Closed in the default model.
- 20-OH-LTB4 [cytosol] + ATP [cytosol] + H2O [cytosol] → ADP [cytosol] + H+ [cytosol] + Pi [cytosol] + 20-OH-LTB4 [extracellular]. Transport of W-Hydroxyl Leukotriene B4, Active Transport, no gene assigned. PMID 7966417. Closed in the default model.
- Na+ [cytosol] + L-pipecolate [cytosol] ⇌ Na+ [extracellular] + L-pipecolate [extracellular]. Transport of L-Pipecolic Acid by Sodium Symport, Extracellular, no gene assigned. PMID 7464982.
- Na+ [cytosol] + L-pipecolate [cytosol] ⇌ L-pipecolate [peroxisome] + Na+ [peroxisome]. Transport of L-Pipecolic Acid by Sodium Symport, Intracellular, no gene assigned. PMID 7464982.
- ATP [cytosol] + H2O [cytosol] + lathosterol [cytosol] → ADP [cytosol] + H+ [cytosol] + Pi [cytosol] + lathosterol [extracellular]. Transport of Lathosterol, Energy Dependant, no gene assigned. Closed in the default model.
- lathosterol [cytosol] ⇌ lathosterol [extracellular]. Transport of Lathosterol, Diffusion, no gene assigned.
- (R)-mevalonate [cytosol] ⇌ (R)-mevalonate [extracellular]. Transport of (R)-Mevalonate, no gene assigned. PMID 3643925.
- N-(omega)-hydroxyarginine [cytosol] → N-(omega)-hydroxyarginine [extracellular]. Transport of N- (Omega)-Hydroxyarginine, Diffusion, no gene assigned. Closed in the default model.
- phenylacetate [cytosol] ⇌ phenylacetate [extracellular]. Transport of Phenylacetate by Diffusion, no gene assigned.
- L-hydroxylysine [cytosol] ⇌ L-hydroxylysine [extracellular]. Transport of Erythro-5-Hydroxy-L-Lysinium, Diffusion, no gene assigned.
- 3-phosphoserine [cytosol] ⇌ 3-phosphoserine [extracellular]. Transport of O-Phospho-L-Serine, Diffusion, no gene assigned.
- saccharopine [cytosol] → saccharopine [mitochondria]. Transport of L-Saccharopinate, Intracellular, no gene assigned. Closed in the default model.
- saccharopine [cytosol] → saccharopine [extracellular]. Transport of L-Saccharopinate, Extracellular, no gene assigned. Closed in the default model.
- Sebacicacid [cytosol] ⇌ Sebacicacid [extracellular]. Transport of Sebacic Acid by Diffusion, no gene assigned. PMID 20086080, 16829065, 19801636, 10446294.
- Suberic Acid [cytosol] ⇌ Suberic Acid [extracellular]. Transport of Suberic Acid by Diffusion, no gene assigned. PMID 20086080, 16829065, 19801636, 10446294.
- ATP [cytosol] + H2O [cytosol] + Cia-5,8, Tetradecadienoic Acid [cytosol] → ADP [cytosol] + H+ [cytosol] + Pi [cytosol] + Cia-5,8, Tetradecadienoic Acid [extracellular]. Transport of Cis-5, 8-Tetradecadienoic Acid, Active Transport, no gene assigned. PMID 24653705, 9831619, 5555776, 23104810. Closed in the default model.
- Cia-5,8, Tetradecadienoic Acid [cytosol] → Cia-5,8, Tetradecadienoic Acid [extracellular]. Transport of Cis-5, 8-Tetradecadienoic Acid, Diffusion, no gene assigned. Closed in the default model.
- ATP [cytosol] + H2O [cytosol] + threonate [cytosol] → ADP [cytosol] + H+ [cytosol] + Pi [cytosol] + threonate [extracellular]. Transport of L-Threonate by Active Transport, no gene assigned. PMID 10420182. Closed in the default model.
- urocanate [cytosol] ⇌ urocanate [extracellular]. Transport of Urocanate, no gene assigned.
- 10-HETE [endoplasmic reticulum] + ATP [endoplasmic reticulum] + H2O [endoplasmic reticulum] → 10-HETE [cytosol] + ADP [endoplasmic reticulum] + H+ [endoplasmic reticulum] + Pi [endoplasmic reticulum]. Transport of W-Hydroxyl Arachidonic Acid, Intracellular, no gene assigned. PMID 24653705, 9831619, 5555776, 23104810. Closed in the default model.
- Acetyl Isoleucine (Chemspider Id: 9964364) [mitochondria] → Acetyl Isoleucine (Chemspider Id: 9964364) [cytosol]. Transport of Acetyl Isoleucine, Intracellular, no gene assigned. Closed in the default model.
- Acetyl Isoleucine (Chemspider Id: 9964364) [cytosol] → Acetyl Isoleucine (Chemspider Id: 9964364) [extracellular]. Transport of Acetyl Isoleucine, Extracellular, no gene assigned. Closed in the default model.
- N-Acetylleucine [mitochondria] → N-Acetylleucine [cytosol]. Transport of Acetyl Leucine, Intracellular, no gene assigned. Closed in the default model.
- N-Acetylleucine [cytosol] → N-Acetylleucine [extracellular]. Transport of Acetyl Leucine, Extracellular, no gene assigned. Closed in the default model.
- Acetylhomoserine [mitochondria] → Acetylhomoserine [cytosol]. Transport of Acetyl Homoserine, Intracellular, no gene assigned. Closed in the default model.
- Acetylhomoserine [cytosol] → Acetylhomoserine [extracellular]. Transport of Acetyl Homoserine, Extracellular, no gene assigned. Closed in the default model.
- Phenylacetylglycine_phacgly [cytosol] → Phenylacetylglycine_phacgly [extracellular]. Transport of Phenylacetylglycine, Extracellular, no gene assigned. Closed in the default model.
- ATP [cytosol] + estriol [cytosol] + H2O [cytosol] → ADP [cytosol] + estriol [extracellular] + H+ [cytosol] + Pi [cytosol]. Transport of Estriol, no gene assigned. PMID 19489700.
- P-Cresol [extracellular] → P-Cresol [cytosol]. P-Cresol Uptake into the Liver, no gene assigned. PMID 21343587.
- trehalose [extracellular] → trehalose [cytosol]. Transport of Trehalose, Reversible, no gene assigned. PMID 12065209. Closed in the default model.
- 16alpha-hydroxyestrone [cytosol] ⇌ 16alpha-hydroxyestrone [extracellular]. Transport of 16Alpha-Hydroxyestrone, no gene assigned. PMID 24870542.
- maltotetraose [extracellular] → maltotetraose [cytosol]. Transport of Maltotetraose, Reversible, no gene assigned. PMID 24870542. Closed in the default model.
- dihydrobiopterin [cytosol] ⇌ dihydrobiopterin [extracellular]. Transport of 6,7-Dihydrobiopterin, no gene assigned. PMID 24870542.
- H+ [extracellular] + Alanyl-Arginyl-Cysteine [extracellular] → H+ [cytosol] + Alanyl-Arginyl-Cysteine [cytosol]. Transport of AlaArgCys, Extracellular, encoded by SLC15A1 or SLC15A2. Closed in the default model.
- H+ [extracellular] + Alanyl-Arginyl-Glycine [extracellular] → H+ [cytosol] + Alanyl-Arginyl-Glycine [cytosol]. Transport of AlaArgGly, Extracellular, encoded by SLC15A1 or SLC15A2. Closed in the default model.
- H+ [extracellular] + Alanyl-Asparaginyl-Leucine [extracellular] → H+ [cytosol] + Alanyl-Asparaginyl-Leucine [cytosol]. Transport of AlaAsnLeu, Extracellular, encoded by SLC15A1 or SLC15A2. Closed in the default model.
- H+ [extracellular] + Alanyl-Glycyl-Lysine [extracellular] → H+ [cytosol] + Alanyl-Glycyl-Lysine [cytosol]. Transport of AlaGlyLys, Extracellular, encoded by SLC15A1 or SLC15A2. Closed in the default model.
- H+ [extracellular] + Alanyl-Histidyl-Alanine [extracellular] → H+ [cytosol] + Alanyl-Histidyl-Alanine [cytosol]. Transport of AlaHisAla, Extracellular, encoded by SLC15A1 or SLC15A2. Closed in the default model.
- H+ [extracellular] + Alanyl-Lysine-Threonine [extracellular] → H+ [cytosol] + Alanyl-Lysine-Threonine [cytosol]. Transport of AlaLysThr, Extracellular, encoded by SLC15A1 or SLC15A2. Closed in the default model.
- H+ [extracellular] + Arginyl-Alanyl-Alanine [extracellular] → H+ [cytosol] + Arginyl-Alanyl-Alanine [cytosol]. Transport of ArgAlaAla, Extracellular, encoded by SLC15A1 or SLC15A2. Closed in the default model.
- H+ [extracellular] + Arginyl-Alanine-Phenylalanine [extracellular] → H+ [cytosol] + Arginyl-Alanine-Phenylalanine [cytosol]. Transport of ArgAlaPhe, Extracellular, encoded by SLC15A1 or SLC15A2. Closed in the default model.
- H+ [extracellular] + Arginyl-Alanyl-Threonine [extracellular] → H+ [cytosol] + Arginyl-Alanyl-Threonine [cytosol]. Transport of ArgAlaThr, Extracellular, encoded by SLC15A1 or SLC15A2. Closed in the default model.
- H+ [extracellular] + Arginyl-Arginine [extracellular] → H+ [cytosol] + Arginyl-Arginine [cytosol]. Transport of ArgArg, Extracellular, encoded by SLC15A1 or SLC15A2. Closed in the default model.
- H+ [extracellular] + Arginyl-Arginyl-Lysine [extracellular] → H+ [cytosol] + Arginyl-Arginyl-Lysine [cytosol]. Transport of ArgArgLys, Extracellular, encoded by SLC15A1 or SLC15A2. Closed in the default model.
- H+ [extracellular] + Arginyl-Arginyl-Metheonine [extracellular] → H+ [cytosol] + Arginyl-Arginyl-Metheonine [cytosol]. Transport of ArgArgMet, Extracellular, encoded by SLC15A1 or SLC15A2. Closed in the default model.
- H+ [extracellular] + Arginyl-Cystinyl-Glycine [extracellular] → H+ [cytosol] + Arginyl-Cystinyl-Glycine [cytosol]. Transport of ArgCysGly, Extracellular, encoded by SLC15A1 or SLC15A2. Closed in the default model.
- H+ [extracellular] + Arginyl-Cystinyl-Serine [extracellular] → H+ [cytosol] + Arginyl-Cystinyl-Serine [cytosol]. Transport of ArgCysSer, Extracellular, encoded by SLC15A1 or SLC15A2. Closed in the default model.
- H+ [extracellular] + Arginyl-Glutamyl-Glutamate [extracellular] → H+ [cytosol] + Arginyl-Glutamyl-Glutamate [cytosol]. Transport of ArgGluGlu, Extracellular, encoded by SLC15A1 or SLC15A2. Closed in the default model.
- H+ [extracellular] + Arginyl-Glutamyl-Proline [extracellular] → H+ [cytosol] + Arginyl-Glutamyl-Proline [cytosol]. Transport of ArgGluPro, Extracellular, encoded by SLC15A1 or SLC15A2. Closed in the default model.
- H+ [extracellular] + Arginyl-Glycyl-Glycine [extracellular] → H+ [cytosol] + Arginyl-Glycyl-Glycine [cytosol]. Transport of ArgGlyGly, Extracellular, encoded by SLC15A1 or SLC15A2. Closed in the default model.
- H+ [extracellular] + Arginyl-Histidyl-Threonine [extracellular] → H+ [cytosol] + Arginyl-Histidyl-Threonine [cytosol]. Transport of ArgHisThr, Extracellular, encoded by SLC15A1 or SLC15A2. Closed in the default model.
- H+ [extracellular] + Arginyl-Leucyl-Phenylalanine [extracellular] → H+ [cytosol] + Arginyl-Leucyl-Phenylalanine [cytosol]. Transport of ArgLeuPhe, Extracellular, encoded by SLC15A1 or SLC15A2. Closed in the default model.
- H+ [extracellular] + Arginyl-Lysyl-Aspartate [extracellular] → H+ [cytosol] + Arginyl-Lysyl-Aspartate [cytosol]. Transport of ArgLysAsp, Extracellular, encoded by SLC15A1 or SLC15A2. Closed in the default model.
- H+ [extracellular] + Arginyl-Phenylalanine-Arginine [extracellular] → H+ [cytosol] + Arginyl-Phenylalanine-Arginine [cytosol]. Transport of ArgPheArg, Extracellular, encoded by SLC15A1 or SLC15A2. Closed in the default model.
- H+ [extracellular] + Arginyl-Prolyl-Methionine [extracellular] → H+ [cytosol] + Arginyl-Prolyl-Methionine [cytosol]. Transport of ArgProMet, Extracellular, encoded by SLC15A1 or SLC15A2. Closed in the default model.
- H+ [extracellular] + Arginyl-Prolyl-Threonine [extracellular] → H+ [cytosol] + Arginyl-Prolyl-Threonine [cytosol]. Transport of ArgProThr, Extracellular, encoded by SLC15A1 or SLC15A2. Closed in the default model.
- H+ [extracellular] + Arginyl-Seryl-Serine [extracellular] → H+ [cytosol] + Arginyl-Seryl-Serine [cytosol]. Transport of ArgSerSer, Extracellular, encoded by SLC15A1 or SLC15A2. Closed in the default model.
- H+ [extracellular] + Argtyrval [extracellular] → H+ [cytosol] + Argtyrval [cytosol]. Transport of ArgtyrVal, Extracellular, encoded by SLC15A1 or SLC15A2. Closed in the default model.
- H+ [extracellular] + Arginyl-Valyl-Cysteine [extracellular] → H+ [cytosol] + Arginyl-Valyl-Cysteine [cytosol]. Transport of ArgValCys, Extracellular, encoded by SLC15A1 or SLC15A2. Closed in the default model.
- H+ [extracellular] + Arginyl-Valyl-Tryptophan [extracellular] → H+ [cytosol] + Arginyl-Valyl-Tryptophan [cytosol]. Transport of ArgValTrp, Extracellular, encoded by SLC15A1 or SLC15A2. Closed in the default model.
- H+ [extracellular] + Asparaginyl-Asparaginyl-Arginine [extracellular] → H+ [cytosol] + Asparaginyl-Asparaginyl-Arginine [cytosol]. Transport of AsnAsnArg, Extracellular, encoded by SLC15A1 or SLC15A2. Closed in the default model.
- H+ [extracellular] + Asparaginyl-Cysteinyl-Cysteine [extracellular] → H+ [cytosol] + Asparaginyl-Cysteinyl-Cysteine [cytosol]. Transport of AsnCysCys, Extracellular, encoded by SLC15A1 or SLC15A2. Closed in the default model.
- H+ [extracellular] + Asparaginyl-Methionyl-Proline [extracellular] → H+ [cytosol] + Asparaginyl-Methionyl-Proline [cytosol]. Transport of AsnMetPro, Extracellular, encoded by SLC15A1 or SLC15A2. Closed in the default model.
- H+ [extracellular] + Asparaginyl-Phenylalanyl-Aspartate [extracellular] → H+ [cytosol] + Asparaginyl-Phenylalanyl-Aspartate [cytosol]. Transport of AsnPheAsp, Extracellular, encoded by SLC15A1 or SLC15A2. Closed in the default model.
- H+ [extracellular] + Asparaginyl-Phenylalanyl-Cysteine [extracellular] → H+ [cytosol] + Asparaginyl-Phenylalanyl-Cysteine [cytosol]. Transport of AsnPheCys, Extracellular, encoded by SLC15A1 or SLC15A2. Closed in the default model.
- H+ [extracellular] + Asparaginyl-Tyrosyl-Glycine [extracellular] → H+ [cytosol] + Asparaginyl-Tyrosyl-Glycine [cytosol]. Transport of AsntyrGly, Extracellular, encoded by SLC15A1 or SLC15A2. Closed in the default model.
- H+ [extracellular] + Asparaginyl-Tyrosyl-Phenylalanine [extracellular] → H+ [cytosol] + Asparaginyl-Tyrosyl-Phenylalanine [cytosol]. Transport of AsntyrPhe, Extracellular, encoded by SLC15A1 or SLC15A2. Closed in the default model.
- H+ [extracellular] + Asparaginyl-Tyrosyl-Threonine [extracellular] → H+ [cytosol] + Asparaginyl-Tyrosyl-Threonine [cytosol]. Transport of AsntyrThr, Extracellular, encoded by SLC15A1 or SLC15A2. Closed in the default model.
- H+ [extracellular] + Asparaginyl-Alanyl-Arginine [extracellular] → H+ [cytosol] + Asparaginyl-Alanyl-Arginine [cytosol]. Transport of AspAlaArg, Extracellular, encoded by SLC15A1 or SLC15A2. Closed in the default model.
- H+ [extracellular] + Aspartyl-Asparaginyl-Glutamate [extracellular] → H+ [cytosol] + Aspartyl-Asparaginyl-Glutamate [cytosol]. Transport of AspAsnGlu, Extracellular, encoded by SLC15A1 or SLC15A2. Closed in the default model.
- H+ [extracellular] + Aspartyl-Glutamate [extracellular] → H+ [cytosol] + Aspartyl-Glutamate [cytosol]. Transport of AspGlu, Extracellular, encoded by SLC15A1 or SLC15A2. Closed in the default model.
- H+ [extracellular] + Aspartyl-Glutamyl-Proline [extracellular] → H+ [cytosol] + Aspartyl-Glutamyl-Proline [cytosol]. Transport of AspGluPro, Extracellular, encoded by SLC15A1 or SLC15A2. Closed in the default model.
- H+ [extracellular] + Aspartyl-Glutamyl-Tryptophan [extracellular] → H+ [cytosol] + Aspartyl-Glutamyl-Tryptophan [cytosol]. Transport of AspGluTrp, Extracellular, encoded by SLC15A1 or SLC15A2. Closed in the default model.
- H+ [extracellular] + Aspartyl-Histidyl-Cysteine [extracellular] → H+ [cytosol] + Aspartyl-Histidyl-Cysteine [cytosol]. Transport of AspHisCys, Extracellular, encoded by SLC15A1 or SLC15A2. Closed in the default model.
- H+ [extracellular] + Aspartyl-Histidyl-Proline [extracellular] → H+ [cytosol] + Aspartyl-Histidyl-Proline [cytosol]. Transport of AspHisPro, Extracellular, encoded by SLC15A1 or SLC15A2. Closed in the default model.
- H+ [extracellular] + Aspartyl-Lysyl-Glutamate [extracellular] → H+ [cytosol] + Aspartyl-Lysyl-Glutamate [cytosol]. Transport of AspLysGlu, Extracellular, encoded by SLC15A1 or SLC15A2. Closed in the default model.
- H+ [extracellular] + Aspartyl-Lysyl-Histidine [extracellular] → H+ [cytosol] + Aspartyl-Lysyl-Histidine [cytosol]. Transport of AspLysHis, Extracellular, encoded by SLC15A1 or SLC15A2. Closed in the default model.
- H+ [extracellular] + Aspartyl-Methionyl-Aspartate [extracellular] → H+ [cytosol] + Aspartyl-Methionyl-Aspartate [cytosol]. Transport of AspMetAsp, Extracellular, encoded by SLC15A1 or SLC15A2. Closed in the default model.
- H+ [extracellular] + Aspartyl-Prolyl-Lysine [extracellular] → H+ [cytosol] + Aspartyl-Prolyl-Lysine [cytosol]. Transport of AspProLys, Extracellular, encoded by SLC15A1 or SLC15A2. Closed in the default model.
- H+ [extracellular] + Aspartyl-Valyl-Asparagine [extracellular] → H+ [cytosol] + Aspartyl-Valyl-Asparagine [cytosol]. Transport of AspValAsn, Extracellular, encoded by SLC15A1 or SLC15A2. Closed in the default model.
- H+ [extracellular] + Cystyl-Asparaginyl-Methionine [extracellular] → H+ [cytosol] + Cystyl-Asparaginyl-Methionine [cytosol]. Transport of CysAsnMet, Extracellular, encoded by SLC15A1 or SLC15A2. Closed in the default model.
- H+ [extracellular] + Cystyl-Aspartyl-Phenylalanine [extracellular] → H+ [cytosol] + Cystyl-Aspartyl-Phenylalanine [cytosol]. Transport of CysAspPhe, Extracellular, encoded by SLC15A1 or SLC15A2. Closed in the default model.
- H+ [extracellular] + Cystyl-Cysteine [extracellular] → H+ [cytosol] + Cystyl-Cysteine [cytosol]. Transport of CysCys, Extracellular, encoded by SLC15A1 or SLC15A2. Closed in the default model.
- H+ [extracellular] + Cystyl-Glutaminyl-Methionine [extracellular] → H+ [cytosol] + Cystyl-Glutaminyl-Methionine [cytosol]. Transport of CysGlnMet, Extracellular, encoded by SLC15A1 or SLC15A2. Closed in the default model.
- H+ [extracellular] + Cystyl-Glutamyl-Histidine [extracellular] → H+ [cytosol] + Cystyl-Glutamyl-Histidine [cytosol]. Transport of CysGluHis, Extracellular, encoded by SLC15A1 or SLC15A2. Closed in the default model.
- H+ [extracellular] + Cystyl-Glutamyl-Tryptophan [extracellular] → H+ [cytosol] + Cystyl-Glutamyl-Tryptophan [cytosol]. Transport of CysGluTrp, Extracellular, encoded by SLC15A1 or SLC15A2. Closed in the default model.
- H+ [extracellular] + Cystyl-Leucyl-Threonine [extracellular] → H+ [cytosol] + Cystyl-Leucyl-Threonine [cytosol]. Transport of CysLeuThr, Extracellular, encoded by SLC15A1 or SLC15A2. Closed in the default model.
- H+ [extracellular] + Cystyl-Seryl-Methionine [extracellular] → H+ [cytosol] + Cystyl-Seryl-Methionine [cytosol]. Transport of CysSerMet, Extracellular, encoded by SLC15A1 or SLC15A2. Closed in the default model.
- H+ [extracellular] + Cystyl-Tyrosyl-Asparagine [extracellular] → H+ [cytosol] + Cystyl-Tyrosyl-Asparagine [cytosol]. Transport of CystyrAsn, Extracellular, encoded by SLC15A1 or SLC15A2. Closed in the default model.
- H+ [extracellular] + Glutaminyl-Asparaginyl-Glutamine [extracellular] → H+ [cytosol] + Glutaminyl-Asparaginyl-Glutamine [cytosol]. Transport of GlnAsnGln, Extracellular, encoded by SLC15A1 or SLC15A2. Closed in the default model.
- H+ [extracellular] + Glutaminyl-Histidyl-Histidine [extracellular] → H+ [cytosol] + Glutaminyl-Histidyl-Histidine [cytosol]. Transport of GlnHisHis, Extracellular, encoded by SLC15A1 or SLC15A2. Closed in the default model.
- H+ [extracellular] + Glutaminyl-Histidyl-Lysine [extracellular] → H+ [cytosol] + Glutaminyl-Histidyl-Lysine [cytosol]. Transport of GlnHisLys, Extracellular, encoded by SLC15A1 or SLC15A2. Closed in the default model.
- H+ [extracellular] + Glutaminyl-Lysyl-Lysine [extracellular] → H+ [cytosol] + Glutaminyl-Lysyl-Lysine [cytosol]. Transport of GlnLysLys, Extracellular, encoded by SLC15A1 or SLC15A2. Closed in the default model.
- H+ [extracellular] + Glutaminyl-Lysyl-Tryptophan [extracellular] → H+ [cytosol] + Glutaminyl-Lysyl-Tryptophan [cytosol]. Transport of GlnLysTrp, Extracellular, encoded by SLC15A1 or SLC15A2. Closed in the default model.
- H+ [extracellular] + Glutaminyl-Prolyl-Glutamate [extracellular] → H+ [cytosol] + Glutaminyl-Prolyl-Glutamate [cytosol]. Transport of GlnProGlu, Extracellular, encoded by SLC15A1 or SLC15A2. Closed in the default model.
- H+ [extracellular] + Glutaminyl-Tryptophanyl-Glutamate [extracellular] → H+ [cytosol] + Glutaminyl-Tryptophanyl-Glutamate [cytosol]. Transport of GlnTrpGlu, Extracellular, encoded by SLC15A1 or SLC15A2. Closed in the default model.
- H+ [extracellular] + Glutaminyl-Tyrosyl-Leucine [extracellular] → H+ [cytosol] + Glutaminyl-Tyrosyl-Leucine [cytosol]. Transport of GlntyrLeu, Extracellular, encoded by SLC15A1 or SLC15A2. Closed in the default model.
- H+ [extracellular] + Glutaminyl-Arginyl-Leucine [extracellular] → H+ [cytosol] + Glutaminyl-Arginyl-Leucine [cytosol]. Transport of GluArgLeu, Extracellular, encoded by SLC15A1 or SLC15A2. Closed in the default model.
- H+ [extracellular] + Glutaminyl-Asparaginyl-Leucine [extracellular] → H+ [cytosol] + Glutaminyl-Asparaginyl-Leucine [cytosol]. Transport of GluAsnLeu, Extracellular, encoded by SLC15A1 or SLC15A2. Closed in the default model.
- H+ [extracellular] + Glutamyl-Glutamate [extracellular] → H+ [cytosol] + Glutamyl-Glutamate [cytosol]. Transport of GluGlu, Extracellular, encoded by SLC15A1 or SLC15A2. Closed in the default model.
- H+ [extracellular] + Glutamyl-Isoleucyl-Lysine [extracellular] → H+ [cytosol] + Glutamyl-Isoleucyl-Lysine [cytosol]. Transport of GluIleLys, Extracellular, encoded by SLC15A1 or SLC15A2. Closed in the default model.
- H+ [extracellular] + Glutamyl-Leucine [extracellular] → H+ [cytosol] + Glutamyl-Leucine [cytosol]. Transport of GluLeu, Extracellular, encoded by SLC15A1 or SLC15A2. Closed in the default model.
- H+ [extracellular] + Glutamyl-Methionine [extracellular] → H+ [cytosol] + Glutamyl-Methionine [cytosol]. Transport of GluMet, Extracellular, encoded by SLC15A1 or SLC15A2. Closed in the default model.
- H+ [extracellular] + Glutamyl-Methioninyl-Histidine [extracellular] → H+ [cytosol] + Glutamyl-Methioninyl-Histidine [cytosol]. Transport of GluMetHis, Extracellular, encoded by SLC15A1 or SLC15A2. Closed in the default model.
- H+ [extracellular] + Glutamyl-Threonine [extracellular] → H+ [cytosol] + Glutamyl-Threonine [cytosol]. Transport of GluThr, Extracellular, encoded by SLC15A1 or SLC15A2. Closed in the default model.
- H+ [extracellular] + Glutamyl-Threonyl-Lysine [extracellular] → H+ [cytosol] + Glutamyl-Threonyl-Lysine [cytosol]. Transport of GluThrLys, Extracellular, encoded by SLC15A1 or SLC15A2. Closed in the default model.
- H+ [extracellular] + Glutamyl-Tryptophanyl-Alanine [extracellular] → H+ [cytosol] + Glutamyl-Tryptophanyl-Alanine [cytosol]. Transport of GluTrpAla, Extracellular, encoded by SLC15A1 or SLC15A2. Closed in the default model.
- H+ [extracellular] + Glycyl-Histidyl-Asparagine [extracellular] → H+ [cytosol] + Glycyl-Histidyl-Asparagine [cytosol]. Transport of GlyHisAsn, Extracellular, encoded by SLC15A1 or SLC15A2. Closed in the default model.
- H+ [extracellular] + Glycyl-Histidyl-Lysine [extracellular] → H+ [cytosol] + Glycyl-Histidyl-Lysine [cytosol]. Transport of GlyHisLys, Extracellular, encoded by SLC15A1 or SLC15A2. Closed in the default model.

Subsystem: Transport reactions